One subsystem of GCA_000018045.1 (dienerlab/2026_strain_course), a genome-scale metabolic model of an organism or community that the file does not name: 88 reactions and 15 genes.

- H2O + Trehalose 6-phosphate → Phosphate + TRHL in the cytosol. Trehalose-6-phosphate phosphohydrolase (EC 3.1.3.12), encoded by CP000822_1_886.
- H+ + NADH + (2E)-Dodecenoyl-[acp] → NAD + Dodecanoyl-ACP in the cytosol. Dodecanoyl-[acyl-carrier protein]:malonyl-CoA C-acyltransferase(decarboxylating, oxoacyl- and enoyl-reducing) (EC 1.3.1.9), encoded by CP000822_1_1146 or CP000822_1_2785 or CP000822_1_983.
- H+ + Dodecanoyl-ACP + Malonyl-acyl-carrierprotein- → CO2 + 3-oxotetradecanoyl-acp + ACP in the cytosol. dodecanoyl-[acyl-carrier-protein]:malonyl-[acyl-carrier-protein] C-acyltransferase (decarboxylating) (EC 2.3.1.179, 2.3.1.41), encoded by CP000822_1_1628 or CP000822_1_1632 or CP000822_1_2785 or CP000822_1_380 or CP000822_1_4089 or CP000822_1_720 or CP000822_1_983.
- NADP + HMA ⇌ H+ + NADPH + 3-oxotetradecanoyl-acp in the cytosol. (3R)-3-Hydroxytetradecanoyl-[acyl-carrier-protein]:NADP+ oxidoreductase (EC 1.1.1.100), encoded by CP000822_1_1630 or CP000822_1_2785 or CP000822_1_4088 or CP000822_1_983.
- Acetyl-CoA + ACP ⇌ CoA + Acetyl-ACP in the cytosol. acetyl-CoA:[acyl-carrier-protein] S-acetyltransferase (EC 2.3.1.180), encoded by CP000822_1_1632 or CP000822_1_2785 or CP000822_1_983.
- H+ + Malonyl-acyl-carrierprotein- + Acetyl-ACP → CO2 + Acetoacetyl-ACP + ACP in the cytosol. Acyl-[acyl-carrier-protein]:malonyl-[acyl-carrier-protein] C-acyltransferase (decarboxylating) (EC 2.3.1.179, 2.3.1.41), encoded by CP000822_1_1628 or CP000822_1_1632 or CP000822_1_2785 or CP000822_1_380 or CP000822_1_4089 or CP000822_1_720 or CP000822_1_983.
- NADP + (R)-3-Hydroxybutanoyl-[acyl-carrier protein] ⇌ H+ + NADPH + Acetoacetyl-ACP in the cytosol. (3R)-3-Hydroxybutanoyl-[acyl-carrier protein]:NADP+ oxidoreductase (EC 1.1.1.100), encoded by CP000822_1_1630 or CP000822_1_2785 or CP000822_1_4088 or CP000822_1_983.
- Malonyl-CoA + ACP → CoA + Malonyl-acyl-carrierprotein- in the cytosol. Malonyl-CoA:[acyl-carrier-protein] S-malonyltransferase (EC 2.3.1.39), encoded by CP000822_1_1631 or CP000822_1_2785 or CP000822_1_983.
- H+ + Octanoyl-ACP + Malonyl-acyl-carrierprotein- → CO2 + 3-oxodecanoyl-acp + ACP in the cytosol. Octanoyl-[acyl-carrier protein]:malonyl-[acyl-carrier-protein] C-acyltransferase (decarboxylating) (EC 2.3.1.179, 2.3.1.41), encoded by CP000822_1_1628 or CP000822_1_1632 or CP000822_1_2785 or CP000822_1_380 or CP000822_1_4089 or CP000822_1_720 or CP000822_1_983.
- H+ + NADPH + 3-oxodecanoyl-acp → NADP + (R)-3-Hydroxydecanoyl-[acyl-carrier protein] in the cytosol. (3R)-3-Hydroxydecanoyl-[acyl-carrier-protein]:NADP+ oxidoreductase (EC 1.1.1.100), encoded by CP000822_1_1630 or CP000822_1_2785 or CP000822_1_4088 or CP000822_1_983.
- (R)-3-Hydroxydecanoyl-[acyl-carrier protein] ⇌ H2O + (2E)-Decenoyl-[acp] in the cytosol. (3R)-3-Hydroxybutanoyl-[acyl-carrier-protein] hydro-lyase (EC 4.2.1.59), encoded by CP000822_1_1751 or CP000822_1_2647 or CP000822_1_2785 or CP000822_1_983.
- H+ + NADH + (2E)-Decenoyl-[acp] → NAD + Decanoyl-ACP in the cytosol. Decanoyl-[acyl-carrier protein]:malonyl-CoA C-acyltransferase(decarboxylating, oxoacyl- and enoyl-reducing) (EC 1.3.1.9), encoded by CP000822_1_1146 or CP000822_1_2785 or CP000822_1_983.
- H+ + Decanoyl-ACP + Malonyl-acyl-carrierprotein- → CO2 + 3-oxododecanoyl-acp + ACP in the cytosol. Decanoyl-[acyl-carrier protein]:malonyl-[acyl-carrier-protein] C-acyltransferase (decarboxylating) (EC 2.3.1.179, 2.3.1.41), encoded by CP000822_1_1628 or CP000822_1_1632 or CP000822_1_2785 or CP000822_1_380 or CP000822_1_4089 or CP000822_1_720 or CP000822_1_983.
- NADP + D-3-Hydroxydodecanoyl-[acp] ⇌ H+ + NADPH + 3-oxododecanoyl-acp in the cytosol. (3R)-3-Hydroxydodecanoyl-[acyl-carrier-protein]:NADP+ oxidoreductase (EC 1.1.1.100), encoded by CP000822_1_1630 or CP000822_1_2785 or CP000822_1_4088 or CP000822_1_983.
- H+ + Myristoyl-ACP + Malonyl-acyl-carrierprotein- → CO2 + 3-oxohexadecanoyl-acp + ACP in the cytosol. Tetradecanoyl-[acyl-carrier protein]:malonyl-[acyl-carrier-protein] C-acyltransferase (decarboxylating) (EC 2.3.1.179, 2.3.1.41), encoded by CP000822_1_1628 or CP000822_1_1632 or CP000822_1_2785 or CP000822_1_380 or CP000822_1_4089 or CP000822_1_720 or CP000822_1_983.
- NADP + R-3-hydroxypalmitoyl-acyl-carrierprotein- ⇌ H+ + NADPH + 3-oxohexadecanoyl-acp in the cytosol. (3R)-3-Hydroxypalmitoyl-[acyl-carrier-protein]:NADP+ oxidoreductase (EC 1.1.1.100), encoded by CP000822_1_1630 or CP000822_1_2785 or CP000822_1_4088 or CP000822_1_983.
- H+ + Butyryl-ACP + Malonyl-acyl-carrierprotein- → CO2 + 3-Oxohexanoyl-[acp] + ACP in the cytosol. butyryl-[acyl-carrier protein]:malonyl-[acyl-carrier-protein] C-acyltransferase (decarboxylating) (EC 2.3.1.179, 2.3.1.41), encoded by CP000822_1_1628 or CP000822_1_1632 or CP000822_1_2785 or CP000822_1_380 or CP000822_1_4089 or CP000822_1_720 or CP000822_1_983.
- NADP + D-3-Hydroxyhexanoyl-[acp] ⇌ H+ + NADPH + 3-Oxohexanoyl-[acp] in the cytosol. (3R)-3-Hydroxyhexanoyl-[acyl-carrier-protein]:NADP+ oxidoreductase (EC 1.1.1.100), encoded by CP000822_1_1630 or CP000822_1_2785 or CP000822_1_4088 or CP000822_1_983.
- H+ + Hexanoyl-ACP + Malonyl-acyl-carrierprotein- → CO2 + 3-oxooctanoyl-acp + ACP in the cytosol. hexanoyl-[acyl-carrier protein]:malonyl-[acyl-carrier-protein] C-acyltransferase (decarboxylating) (EC 2.3.1.179, 2.3.1.41), encoded by CP000822_1_1628 or CP000822_1_1632 or CP000822_1_2785 or CP000822_1_380 or CP000822_1_4089 or CP000822_1_720 or CP000822_1_983.
- NADP + (R)-3-Hydroxyoctanoyl-[acyl-carrier protein] ⇌ H+ + NADPH + 3-oxooctanoyl-acp in the cytosol. (3R)-3-Hydroxyoctanoyl-[acyl-carrier-protein]:NADP+ oxidoreductase (EC 1.1.1.100), encoded by CP000822_1_1630 or CP000822_1_2785 or CP000822_1_4088 or CP000822_1_983.
- H+ + Malonyl-acyl-carrierprotein- + cis-dec-3-enoyl-[acyl-carrier protein] → CO2 + ACP + 3-oxo-cis-dodec-5-enoyl-[acyl-carrier protein] in the cytosol. 3-oxoacyl-[acyl-carrier-protein] synthase (n-C12:1) (EC 2.3.1.179, 2.3.1.41), encoded by CP000822_1_1628 or CP000822_1_380 or CP000822_1_4089 or CP000822_1_720.
- H+ + NADPH + 3-oxo-cis-dodec-5-enoyl-[acyl-carrier protein] ⇌ NADP + (R)-3-hydroxy-cis-dodec-5-enoyl-[acyl-carrier protein] in the cytosol. 3-oxoacyl-[acyl-carrier-protein] reductase (n-C12:1) (EC 1.1.1.100), encoded by CP000822_1_1630 or CP000822_1_4088.
- (R)-3-hydroxy-cis-dodec-5-enoyl-[acyl-carrier protein] → H2O + trans-3-cis-5-dodecenoyl-[acyl-carrier protein] in the cytosol. 3-hydroxyacyl-[acyl-carrier-protein] dehydratase (n-C12:1) (EC 4.2.1.59), encoded by CP000822_1_1751 or CP000822_1_2647.
- H+ + NADH + trans-3-cis-5-dodecenoyl-[acyl-carrier protein] ⇌ NAD + cis-dodec-5-enoyl-[acyl-carrier protein] in the cytosol. enoyl-[acyl-carrier-protein] reductase (NADH) (n-C12:1) (EC 1.3.1.9), encoded by CP000822_1_1146.
- H+ + Malonyl-acyl-carrierprotein- + cis-dodec-5-enoyl-[acyl-carrier protein] → CO2 + ACP + 3-oxo-cis-myristol-7-eoyl-[acyl-carrier protein] in the cytosol. 3-oxoacyl-[acyl-carrier-protein] synthase (n-C14:1) (EC 2.3.1.179, 2.3.1.41), encoded by CP000822_1_1628 or CP000822_1_380 or CP000822_1_4089 or CP000822_1_720.
- H+ + NADPH + 3-oxo-cis-myristol-7-eoyl-[acyl-carrier protein] ⇌ NADP + (R)-3-hydroxy-cis-myristol-7-eoyl-[acyl-carrier protein] in the cytosol. 3-oxoacyl-[acyl-carrier-protein] reductase (n-C14:1) (EC 1.1.1.100), encoded by CP000822_1_1630 or CP000822_1_4088.
- (R)-3-hydroxy-cis-myristol-7-eoyl-[acyl-carrier protein] → H2O + trans-3-cis-7-myristoleoyl-[acyl-carrier protein] in the cytosol. 3-hydroxyacyl-[acyl-carrier-protein] dehydratase (n-C14:1) (EC 4.2.1.59), encoded by CP000822_1_1751 or CP000822_1_2647.
- H+ + NADH + trans-3-cis-7-myristoleoyl-[acyl-carrier protein] ⇌ NAD + Tetradecenoyl-ACP in the cytosol. enoyl-[acyl-carrier-protein] reductase (NADH) (n-C14:1) (EC 1.3.1.9), encoded by CP000822_1_1146.
- H+ + Malonyl-acyl-carrierprotein- + Tetradecenoyl-ACP → CO2 + ACP + 3-oxo-cis-palm-9-eoyl-[acyl-carrier protein] in the cytosol. 3-oxoacyl-[acyl-carrier-protein] synthase (n-C16:1) (EC 2.3.1.179, 2.3.1.41), encoded by CP000822_1_1628 or CP000822_1_380 or CP000822_1_4089 or CP000822_1_720.
- H+ + NADPH + 3-oxo-cis-palm-9-eoyl-[acyl-carrier protein] ⇌ NADP + (R)-3-hydroxy-cis-palm-9-eoyl-[acyl-carrier protein] in the cytosol. 3-oxoacyl-[acyl-carrier-protein] reductase (n-C16:1) (EC 1.1.1.100), encoded by CP000822_1_1630 or CP000822_1_4088.
- (R)-3-hydroxy-cis-palm-9-eoyl-[acyl-carrier protein] → H2O + trans-3-cis-9-palmitoleoyl-[acyl-carrier protein] in the cytosol. 3-hydroxyacyl-[acyl-carrier-protein] dehydratase (n-C16:1) (EC 4.2.1.59), encoded by CP000822_1_1751 or CP000822_1_2647.
- H+ + NADH + trans-3-cis-9-palmitoleoyl-[acyl-carrier protein] ⇌ NAD + Hexadecenoyl-ACP in the cytosol. enoyl-[acyl-carrier-protein] reductase (NADH) (n-C16:1) (EC 1.3.1.9), encoded by CP000822_1_1146.
- H+ + Malonyl-acyl-carrierprotein- + Hexadecenoyl-ACP → CO2 + ACP + 3-oxo-cis-vacc-11-enoyl-[acyl-carrier protein] in the cytosol. 3-oxoacyl-[acyl-carrier-protein] synthase (n-C18:1) (EC 2.3.1.179, 2.3.1.41), encoded by CP000822_1_1628 or CP000822_1_380 or CP000822_1_4089 or CP000822_1_720.
- H+ + NADPH + 3-oxo-cis-vacc-11-enoyl-[acyl-carrier protein] ⇌ NADP + (R)-3-hydroxy-cis-vacc-11-enoyl-[acyl-carrier protein] in the cytosol. 3-oxoacyl-[acyl-carrier-protein] reductase (n-C18:1) (EC 1.1.1.100), encoded by CP000822_1_1630 or CP000822_1_4088.
- (R)-3-hydroxy-cis-vacc-11-enoyl-[acyl-carrier protein] → H2O + trans-3-cis-11-vacceoyl-[acyl-carrier protein] in the cytosol. 3-hydroxyacyl-[acyl-carrier-protein] dehydratase (n-C18:1) (EC 4.2.1.59), encoded by CP000822_1_1751 or CP000822_1_2647.
- H+ + NADH + trans-3-cis-11-vacceoyl-[acyl-carrier protein] ⇌ NAD + Octadecenoyl-ACP in the cytosol. enoyl-[acyl-carrier-protein] reductase (NADH) (n-C18:1) (EC 1.3.1.9), encoded by CP000822_1_1146.
- H+ + Malonyl-acyl-carrierprotein- + Palmitoyl-ACP → CO2 + ACP + 3-Oxooctadecanoyl-[acyl-carrier protein] in the cytosol. 3-oxoacyl-[acyl-carrier-protein] synthase (n-C18:0) (EC 2.3.1.179, 2.3.1.41), encoded by CP000822_1_1628 or CP000822_1_380 or CP000822_1_4089 or CP000822_1_720.
- H+ + NADPH + 3-Oxooctadecanoyl-[acyl-carrier protein] ⇌ NADP + R-3-Hydroxyoctadecanoyl-acyl-carrierprotein- in the cytosol. 3-oxoacyl-[acyl-carrier-protein] reductase (n-C18:0) (EC 1.1.1.100), encoded by CP000822_1_1630 or CP000822_1_4088.
- R-3-Hydroxyoctadecanoyl-acyl-carrierprotein- → H2O + trans-octadec-2-enoyl-[acyl-carrier protein] in the cytosol. 3-hydroxyacyl-[acyl-carrier-protein] dehydratase (n-C18:0) (EC 4.2.1.59), encoded by CP000822_1_1751 or CP000822_1_2647.
- 12 H+ + 8 NADPH + 4 Malonyl-acyl-carrierprotein- + Iso-C6:0 ACP → 4 H2O + 4 CO2 + 8 NADP + 4 ACP + Iso-C14:0 ACP in the cytosol. b-ketoacyl synthetase (Iso-C14:0) (EC 2.3.1.179, 2.3.1.41), encoded by CP000822_1_1628 or CP000822_1_380 or CP000822_1_4089 or CP000822_1_720.
- 12 H+ + 8 NADPH + 4 Malonyl-acyl-carrierprotein- + Iso-C7:0 ACP → 4 H2O + 4 CO2 + 8 NADP + 4 ACP + iso-C15:0 ACP in the cytosol. b-ketoacyl synthetase (Iso-C15:0) (EC 2.3.1.179, 2.3.1.41), encoded by CP000822_1_1628 or CP000822_1_380 or CP000822_1_4089 or CP000822_1_720.
- 15 H+ + 10 NADPH + 5 Malonyl-acyl-carrierprotein- + Fatty Acid (n-C5:0 ACP) → 5 H2O + 5 CO2 + 10 NADP + 5 ACP + pentadecanoyl-ACP (n-C15:0ACP) in the cytosol. b-ketoacyl synthetase (C15:0) (EC 2.3.1.179, 2.3.1.41), encoded by CP000822_1_1628 or CP000822_1_380 or CP000822_1_4089 or CP000822_1_720.
- 15 H+ + 10 NADPH + 5 Malonyl-acyl-carrierprotein- + Iso-C6:0 ACP → 5 H2O + 5 CO2 + 10 NADP + 5 ACP + Iso-C16:0 ACP in the cytosol. b-ketoacyl synthetase (Iso-C16:0) (EC 2.3.1.179, 2.3.1.41), encoded by CP000822_1_1628 or CP000822_1_380 or CP000822_1_4089 or CP000822_1_720.
- 18 H+ + 12 NADPH + 6 Malonyl-acyl-carrierprotein- + Fatty Acid (n-C5:0 ACP) → 6 H2O + 6 CO2 + 12 NADP + 6 ACP + heptadecanoyl-ACP (n-C17:0ACP) in the cytosol. b-ketoacyl synthetase (C17:0) (EC 2.3.1.179, 2.3.1.41), encoded by CP000822_1_1628 or CP000822_1_380 or CP000822_1_4089 or CP000822_1_720.
- (R)-3-Hydroxybutanoyl-[acyl-carrier protein] → H2O + But-2-enoyl-[acyl-carrier protein] in the cytosol. (3R)-3-Hydroxybutanoyl-[acyl-carrier-protein] hydro-lyase (EC 4.2.1.59), encoded by CP000822_1_1751 or CP000822_1_2647.
- H+ + NADH + But-2-enoyl-[acyl-carrier protein] → NAD + Butyryl-ACP in the cytosol. Butyryl-[acyl-carrier protein]:malonyl-CoA C-acyltransferase(decarboxylating, oxoacyl- and enoyl-reducing) (EC 1.3.1.9), encoded by CP000822_1_1146 or CP000822_1_2785 or CP000822_1_983.
- (R)-3-Hydroxyacyl-[acyl-carrier protein] ⇌ H2O + But-2-enoyl-[acyl-carrier protein] in the cytosol. 3-hydroxyacyl-[acyl-carrier-protein] dehydratase (n-C4:0) (EC 4.2.1.59), encoded by CP000822_1_1751 or CP000822_1_2647.
- D-3-Hydroxyhexanoyl-[acp] ⇌ H2O + (2E)-Hexenoyl-[acp] in the cytosol. (3R)-3-Hydroxybutanoyl-[acyl-carrier-protein] hydro-lyase (EC 4.2.1.59), encoded by CP000822_1_1751 or CP000822_1_2647 or CP000822_1_2785 or CP000822_1_983.
- H+ + NADH + (2E)-Hexenoyl-[acp] → NAD + Hexanoyl-ACP in the cytosol. Hexanoyl-[acyl-carrier protein]:malonyl-CoA C-acyltransferase(decarboxylating, oxoacyl- and enoyl-reducing) (EC 1.3.1.9), encoded by CP000822_1_1146 or CP000822_1_2785 or CP000822_1_983.
- R-3-hydroxypalmitoyl-acyl-carrierprotein- ⇌ H2O + (2E)-Hexadecenoyl-[acp] in the cytosol. (3R)-3-Hydroxypalmitoyl-[acyl-carrier-protein] hydro-lyase (EC 4.2.1.59), encoded by CP000822_1_1751 or CP000822_1_2647 or CP000822_1_2785 or CP000822_1_983.
- H+ + NADH + (2E)-Hexadecenoyl-[acp] → NAD + hexadecanoyl-acp in the cytosol. Hexadecanoyl-[acyl-carrier protein]:malonyl-CoA C-acyltransferase(decarboxylating, oxoacyl- and enoyl-reducing) (EC 1.3.1.9), encoded by CP000822_1_1146 or CP000822_1_2785 or CP000822_1_983.
- H+ + NADH + (2E)-Hexadecenoyl-[acp] → NAD + Palmitoyl-ACP in the cytosol. trans hexadecenoyl-[acp] reductase (EC 1.3.1.9), encoded by CP000822_1_1146.
- (R)-3-Hydroxyoctanoyl-[acyl-carrier protein] → H2O + (2E)-Octenoyl-[acp] in the cytosol. (3R)-3-Hydroxybutanoyl-[acyl-carrier-protein] hydro-lyase (EC 4.2.1.59), encoded by CP000822_1_1751 or CP000822_1_2647 or CP000822_1_2785 or CP000822_1_983.
- H+ + NADH + (2E)-Octenoyl-[acp] → NAD + Octanoyl-ACP in the cytosol. Octanoyl-[acyl-carrier protein]:malonyl-CoA C-acyltransferase(decarboxylating, oxoacyl- and enoyl-reducing) (EC 1.3.1.9), encoded by CP000822_1_1146 or CP000822_1_2785 or CP000822_1_983.
- HMA ⇌ H2O + (2E)-Tetradecenoyl-[acp] in the cytosol. (3R)-3-Hydroxypalmitoyl-[acyl-carrier-protein] hydro-lyase (EC 4.2.1.59), encoded by CP000822_1_1751 or CP000822_1_2647 or CP000822_1_2785 or CP000822_1_983.
- H+ + NADH + (2E)-Tetradecenoyl-[acp] → NAD + Myristoyl-ACP in the cytosol. Tetradecanoyl-[acyl-carrier protein]:malonyl-CoA C-acyltransferase(decarboxylating, oxoacyl- and enoyl-reducing) (EC 1.3.1.9), encoded by CP000822_1_1146 or CP000822_1_2785 or CP000822_1_983.
- H+ + NADPH + 4-methyl-3-oxo-hexanoyl-ACP ⇌ NADP + 4-methyl-3-hydroxy-hexanoyl-ACP in the cytosol. 4-methyl-3-oxo-hexanoyl-ACP:NADP+ oxidoreductase (EC 1.1.1.100), encoded by CP000822_1_1630 or CP000822_1_4088.
- H+ + NADPH + 6-methyl-3-oxo-octanoyl-ACP ⇌ NADP + 6-methyl-3-hydroxy-octanoyl-ACP in the cytosol. 6-methyl-3-oxo-octanoyl-ACP:NADP+ oxidoreductase (EC 1.1.1.100), encoded by CP000822_1_1630 or CP000822_1_4088.
- H+ + NADPH + 8-methyl-3-oxo-decanoyl-ACP ⇌ NADP + 8-methyl-3-hydroxy-decanoyl-ACP in the cytosol. 8-methyl-3-oxo-decanoyl-ACP:NADP+ oxidoreductase (EC 1.1.1.100), encoded by CP000822_1_1630 or CP000822_1_4088.
- H+ + NADPH + 10-methyl-3-oxo-dodecanoyl-ACP ⇌ NADP + 10-methyl-3-hydroxy-dodecanoyl-ACP in the cytosol. 10-methyl-3-oxo-dodecanoyl-ACP:NADP+ oxidoreductase (EC 1.1.1.100), encoded by CP000822_1_1630 or CP000822_1_4088.
- H+ + NADPH + 12-methyl-3-oxo-tetra-decanoyl-ACP ⇌ NADP + 12-methyl-3-hydroxy-tetra-decanoyl-ACP in the cytosol. 12-methyl-3-oxo-tetra-decanoyl-ACP:NADP+ oxidoreductase (EC 1.1.1.100), encoded by CP000822_1_1630 or CP000822_1_4088.
- H+ + NADPH + 14-methyl-3-oxo-hexa-decanoyl-ACP ⇌ NADP + 14-methyl-3-hydroxy-hexa-decanoyl-ACP in the cytosol. 14-methyl-3-oxo-hexa-decanoyl-ACP:NADP+ oxidoreductase (EC 1.1.1.100), encoded by CP000822_1_1630 or CP000822_1_4088.
- H+ + NADPH + 5-methyl-3-oxo-hexanoyl-ACP ⇌ NADP + 5-methyl-3-hydroxy-hexanoyl-ACP in the cytosol. 5-methyl-3-oxo-hexanoyl-ACP:NADP+ oxidoreductase (EC 1.1.1.100), encoded by CP000822_1_1630 or CP000822_1_4088.
- H+ + NADPH + 7-methyl-3-oxo-octanoyl-ACP ⇌ NADP + 7-methyl-3-hydroxy-octanoyl-ACP in the cytosol. 7-methyl-3-oxo-octanoyl-ACP:NADP+ oxidoreductase (EC 1.1.1.100), encoded by CP000822_1_1630 or CP000822_1_4088.
- H+ + NADPH + 9-methyl-3-oxo-decanoyl-ACP ⇌ NADP + 9-methyl-3-hydroxy-decanoyl-ACP in the cytosol. 9-methyl-3-oxo-decanoyl-ACP:NADP+ oxidoreductase (EC 1.1.1.100), encoded by CP000822_1_1630 or CP000822_1_4088.
- H+ + NADPH + 11-methyl-3-oxo-dodecanoyl-ACP ⇌ NADP + 11-methyl-3-hydroxy-dodecanoyl-ACP in the cytosol. 11-methyl-3-oxo-dodecanoyl-ACP:NADP+ oxidoreductase (EC 1.1.1.100), encoded by CP000822_1_1630 or CP000822_1_4088.
- H+ + NADPH + 13-methyl-3-oxo-tetra-decanoyl-ACP ⇌ NADP + 13-methyl-3-hydroxy-tetra-decanoyl-ACP in the cytosol. 13-methyl-3-oxo-tetra-decanoyl-ACP:NADP+ oxidoreductase (EC 1.1.1.100), encoded by CP000822_1_1630 or CP000822_1_4088.
- H+ + NADPH + 15-methyl-3-oxo-hexa-decanoyl-ACP ⇌ NADP + 15-methyl-3-hydroxy-hexa-decanoyl-ACP in the cytosol. 15-methyl-3-oxo-hexa-decanoyl-ACP:NADP+ oxidoreductase (EC 1.1.1.100), encoded by CP000822_1_1630 or CP000822_1_4088.
- H+ + NADPH + 4-methyl-3-oxo-pentanoyl-ACP ⇌ NADP + 4-methyl-3-hydroxy-pentanoyl-ACP in the cytosol. 4-methyl-3-oxo-pentanoyl-ACP:NADP+ oxidoreductase (EC 1.1.1.100), encoded by CP000822_1_1630 or CP000822_1_4088.
- H+ + NADPH + 6-methyl-3-oxo-heptanoyl-ACP ⇌ NADP + 6-methyl-3-hydroxy-heptanoyl-ACP in the cytosol. 6-methyl-3-oxo-heptanoyl-ACP:NADP+ oxidoreductase (EC 1.1.1.100), encoded by CP000822_1_1630 or CP000822_1_4088.
- H+ + NADPH + 8-methyl-3-oxo-nonanoyl-ACP ⇌ NADP + 8-methyl-3-hydroxy-nonanoyl-ACP in the cytosol. 8-methyl-3-oxo-nonanoyl-ACP:NADP+ oxidoreductase (EC 1.1.1.100), encoded by CP000822_1_1630 or CP000822_1_4088.
- H+ + NADPH + 10-methyl-3-oxo-undecanoyl-ACP ⇌ NADP + 10-methyl-3-hydroxy-undecanoyl-ACP in the cytosol. 10-methyl-3-oxo-undecanoyl-ACP:NADP+ oxidoreductase (EC 1.1.1.100), encoded by CP000822_1_1630 or CP000822_1_4088.
- H+ + NADPH + 12-methyl-3-oxo-tridecanoyl-ACP ⇌ NADP + 12-methyl-3-hydroxy-tridecanoyl-ACP in the cytosol. 12-methyl-3-oxo-tridecanoyl-ACP:NADP+ oxidoreductase (EC 1.1.1.100), encoded by CP000822_1_1630 or CP000822_1_4088.
- H+ + NADPH + 14-methyl-3-oxo-pentadecanoyl-ACP ⇌ NADP + 14-methyl-3-hydroxy-pentadecanoyl-ACP in the cytosol. 14-methyl-3-oxo-pentadecanoyl-ACP:NADP+ oxidoreductase (EC 1.1.1.100), encoded by CP000822_1_1630 or CP000822_1_4088.
- H+ + NADPH + 3-Oxooctodecanoyl-ACP ⇌ NADP + 3-Hydroxyoctodecanoyl-ACP in the cytosol. 3-Hydroxyoctodecanoyl-ACP:NADP+ oxidoreductase (EC 1.1.1.100), encoded by CP000822_1_1630 or CP000822_1_4088.
- H+ + NADH + trans-2,3-Dehydroacyl-[acyl-carrier protein] → NAD + Acyl-[acyl-carrier protein] in the cytosol. acyl-[acyl-carrier-protein]:NAD+ oxidoreductase (EC 1.3.1.9), encoded by CP000822_1_1146.
- S-Adenosyl-L-methionine + Phospholipid olefinic fatty acid → H+ + S-Adenosyl-homocysteine + Phospholipid cyclopropane fatty acid in the cytosol. S-Adenosyl-L-methionine:unsaturated-phospholipid methyltransferase (cyclizing) (EC 2.1.1.79), encoded by CP000822_1_1395.
- R-3-hydroxypalmitoyl-acyl-carrierprotein- ⇌ H2O + 2-Hexadecenoyl-[acyl-carrier protein] in the cytosol. (3R)-3-Hydroxypalmitoyl-[acyl-carrier protein] hydro-lyase (EC 4.2.1.59), encoded by CP000822_1_1751 or CP000822_1_2647.
- H+ + NADH + (2E)-Octadecenoyl-[acp] → NAD + Stearoyl-[acyl-carrier protein] in the cytosol. rxn07579 (EC 1.3.1.9), encoded by CP000822_1_1146.
- 2 S-Adenosyl-L-methionine + phosphatidylethanolamine dihexadec-9enoyl → 3 H+ + 2 S-Adenosyl-homocysteine + cyclopropane phosphatidylethanolamine dihexadec-9,10-cyclo-anoyl in the cytosol. cyclopropane fatty acid synthase (Phosphatidylethanolamine, n-C16:0) (EC 2.1.1.79), encoded by CP000822_1_1395.
- 2 S-Adenosyl-L-methionine + Phosphatidylglycerol dihexadec-9-enoyl → 2 H+ + 2 S-Adenosyl-homocysteine + cyclopropane phosphatidylglycerol dihexadec-9,10-cyclo-anoyl in the cytosol. cyclopropane fatty acid synthase (Phosphatidylglycerol, n-C16:0) (EC 2.1.1.79), encoded by CP000822_1_1395.
- 2 S-Adenosyl-L-methionine + phosphatidylethanolamine dioctadec-11-enoyl → 3 H+ + 2 S-Adenosyl-homocysteine + cyclopropane phosphatidylethanolamine dioctadec-11,12-cyclo-anoyl in the cytosol. cyclopropane fatty acid synthase (Phosphatidylethanolamine, n-C18:0) (EC 2.1.1.79), encoded by CP000822_1_1395.
- 2 S-Adenosyl-L-methionine + Phosphatidylglycerol dioctadec-11-enoyl → 2 H+ + 2 S-Adenosyl-homocysteine + cyclopropane phosphatidylglycerol dioctadec-11,12-cyclo-anoyl in the cytosol. cyclopropane fatty acid synthase (Phosphatidylglycerol, n-C18:0) (EC 2.1.1.79), encoded by CP000822_1_1395.
- H2O + 6-O-mycolyl-trehalose-6-phosphate-c0 → Phosphate + alpha,alpha'-Trehalose 6-mycolate in the cytosol. 6-O-mycolyl-trehalose-6-phosphatase (EC 3.1.3.12), encoded by CP000822_1_886.
- H2O + 6-O-cis-methoxy-mycolyl-trehalose 6-phosphate → Phosphate + trehalose-cis-methoxy-mono-mycolate in the cytosol. 6-O-cis-methoxy-mycolyl-trehalose-6-phosphatase (EC 3.1.3.12), encoded by CP000822_1_886.
- H2O + 6-O-trans-methoxy-mycolyl-trehalose 6-phosphate → Phosphate + trehalose-trans-methoxy-mono-mycolate in the cytosol. 6-O-trans-methoxy-mycolyl-trehalose-6-phosphatase (EC 3.1.3.12), encoded by CP000822_1_886.
- H2O + 6-O-cis-keto-mycolyl-trehalose 6-phosphate → Phosphate + trehalose-cis-keto-mono-mycolate in the cytosol. 6-O-cis-keto-mycolyl-trehalose-6-phosphatase (EC 3.1.3.12), encoded by CP000822_1_886.
- H2O + 6-O-trans-keto-mycolyl-trehalose 6-phosphate → Phosphate + trehalose-trans-keto-mono-mycolate in the cytosol. 6-O-trans-keto-mycolyl-trehalose-6-phosphatase (EC 3.1.3.12), encoded by CP000822_1_886.

Genes: CP000822_1_886, CP000822_1_1146, CP000822_1_2785, CP000822_1_983, CP000822_1_1751, CP000822_1_2647, CP000822_1_1630, CP000822_1_4088, CP000822_1_1628, CP000822_1_1632, CP000822_1_380, CP000822_1_4089, CP000822_1_720, CP000822_1_1631, CP000822_1_1395

Subsystem: mycolate biosynthesis